Reactions with no subsystem in Enterobacter aerogenes (strain ATCC 13048 / DSM 30053 / JCM 1235 / KCTC 2190 / NBRC 13534 / NCIMB 10102 / NCTC 10006) (part 4 of 8)
Subsystem of Path2Models BMID000000141327, a genome-scale metabolic model of Enterobacter aerogenes (strain ATCC 13048 / DSM 30053 / JCM 1235 / KCTC 2190 / NBRC 13534 / NCIMB 10102 / NCTC 10006). It holds 1051 reactions and 793 genes.

458. MNXR64016_i, EC 2.3.1.179
   a cis,cis-delta13,31-C50:2-[acp] + a malonyl-[acp] ⇌ a cis,cis-delta15,33-3-oxo-C52:2-[acp] + CO(2) + holo-[acyl-carrier protein]  (intracellular)
   Genes: MetaCyc_GHNA_3342_MONOMER

459. MNXR62017_i, EC 2.3.1.39
   H(+) + holo-[acyl-carrier protein] + malonyl-CoA ⇌ CoA + a malonyl-[acp]  (intracellular)
   Genes: MetaCyc_GHNA_2589_MONOMER or MetaCyc_GHNA_3339_MONOMER

460. MNXR64070_i, EC 2.3.1.179
   a cis,cis-delta11,23-3-oxo-C42:2-[acp] + CO(2) + holo-[acyl-carrier protein] ⇌ a cis,cis-delta9,21-C40:2-[acp] + a malonyl-[acp]  (intracellular)
   Genes: MetaCyc_GHNA_3342_MONOMER

461. MNXR64081_i, EC 2.3.1.179
   a cis,cis-delta3,21-C40:2-[acp] + a malonyl-[acp] ⇌ a cis,cis-delta5,23-3-oxo-C42:2-[acp] + CO(2) + holo-[acyl-carrier protein]  (intracellular)
   Genes: MetaCyc_GHNA_3342_MONOMER

462. MNXR64090_i, EC 2.3.1.179
   a cis,cis-delta15,33-C52:2-[acp] + a malonyl-[acp] ⇌ a cis,cis-delta17,35-3-oxo-C54:2-[acp] + CO(2) + holo-[acyl-carrier protein]  (intracellular)
   Genes: MetaCyc_GHNA_3342_MONOMER

463. MNXR64025_i, EC 1.1.1.100
   H(+) + a cis,cis-delta17,35-3-oxo-C54:2-[acp] + NADPH ⇌ a cis,cis-delta17,35-3-hydroxyC54:2-[acp] + NADP(+)  (intracellular)
   Genes: MetaCyc_GHNA_480_MONOMER or MetaCyc_GHNA_2458_MONOMER or MetaCyc_GHNA_2724_MONOMER or MetaCyc_GHNA_1146_MONOMER or MetaCyc_GHNA_3340_MONOMER

464. MNXR23888_i, EC 1.1.1.100
   H(+) + a 3-oxo-petroslinoyl-[acp] + NADPH ⇌ a (R)-3-hydroxypetroselinoyl-[acp] + NADP(+)  (intracellular)
   Genes: MetaCyc_GHNA_480_MONOMER or MetaCyc_GHNA_2458_MONOMER or MetaCyc_GHNA_2724_MONOMER

465. MNXR64039_i, EC 1.1.1.100
   H(+) + a cis-delta13-3-oxo-C32:1-[acp] + NADPH ⇌ a cis-delta13-3-hydroxyC32:1-[acp] + NADP(+)  (intracellular)
   Genes: MetaCyc_GHNA_480_MONOMER or MetaCyc_GHNA_2458_MONOMER or MetaCyc_GHNA_2724_MONOMER

466. MNXR64051_i, EC 1.1.1.100
   H(+) + a cis-delta15-3-oxo-C34:1-[acp] + NADPH ⇌ a cis-delta15-3-hydroxyC34:1-[acp] + NADP(+)  (intracellular)
   Genes: MetaCyc_GHNA_480_MONOMER or MetaCyc_GHNA_2458_MONOMER or MetaCyc_GHNA_2724_MONOMER

467. MNXR64059_i, EC 1.1.1.100
   H(+) + a cis,cis-delta19,37-3-oxo-C56:2-[acp] + NADPH ⇌ a cis,cis-delta19,37-3-hydroxy-C56:2-[acp] + NADP(+)  (intracellular)
   Genes: MetaCyc_GHNA_480_MONOMER or MetaCyc_GHNA_2458_MONOMER or MetaCyc_GHNA_2724_MONOMER or MetaCyc_GHNA_1146_MONOMER or MetaCyc_GHNA_3340_MONOMER

468. MNXR64065_i, EC 1.1.1.100
   H(+) + a cis,cis-delta15,27-3-oxo-C46:2-[acp] + NADPH ⇌ a cis,cis-delta15,27-3-hydroxyC46:2-[acp] + NADP(+)  (intracellular)
   Genes: MetaCyc_GHNA_480_MONOMER or MetaCyc_GHNA_2458_MONOMER or MetaCyc_GHNA_2724_MONOMER or MetaCyc_GHNA_1146_MONOMER or MetaCyc_GHNA_3340_MONOMER

469. MNXR64052_i, EC 1.1.1.100
   H(+) + a cis-delta7-3-oxo-C26:1-[acp] + NADPH ⇌ a cis-delta7-3-hydroxyC26:1-[acp] + NADP(+)  (intracellular)
   Genes: MetaCyc_GHNA_480_MONOMER or MetaCyc_GHNA_2458_MONOMER or MetaCyc_GHNA_2724_MONOMER

470. MNXR23868_i, EC 1.1.1.100
   H(+) + NADPH + a 3-oxo-octanoyl-[acp] ⇌ a (R)-3-hydroxyoctanoyl-[acp] + NADP(+)  (intracellular)
   Genes: MetaCyc_GHNA_480_MONOMER or MetaCyc_GHNA_2458_MONOMER or MetaCyc_GHNA_2724_MONOMER

471. MNXR20007_i, EC 4.2.1.59
   H2O + a trans oct-2-enoyl-[acp] ⇌ a (R)-3-hydroxyoctanoyl-[acp]  (intracellular)

472. MNXR64037_i, EC 1.1.1.100
   H(+) + a cis,cis-delta9,21-3-oxo-C40:2-[acp] + NADPH ⇌ a cis,cis-delta9,21-3-hydroxyC40:2-[acp] + NADP(+)  (intracellular)
   Genes: MetaCyc_GHNA_480_MONOMER or MetaCyc_GHNA_2458_MONOMER or MetaCyc_GHNA_2724_MONOMER or MetaCyc_GHNA_1146_MONOMER or MetaCyc_GHNA_3340_MONOMER

473. reduced-riboflavin:NADP+ oxidoreductase (MNXR2261_i), EC 1.5.1.30, 1.5.1.41
   2 H(+) + riboflavin + NADPH ⇌ H(+) + reduced riboflavin + NADP(+)  (intracellular)
   Genes: MetaCyc_GHNA_1637_MONOMER or MetaCyc_GHNA_2984_MONOMER or MetaCyc_GHNA_3121_MONOMER
   KEGG R05707

474. MNXR64058_i, EC 1.1.1.100
   H(+) + a cis,cis-delta5,17-3-oxo-C36:2-[acp] + NADPH ⇌ a cis,cis-delta5,17-3-hydroxyC36:2[acp] + NADP(+)  (intracellular)
   Genes: MetaCyc_GHNA_480_MONOMER or MetaCyc_GHNA_2458_MONOMER or MetaCyc_GHNA_2724_MONOMER or MetaCyc_GHNA_1146_MONOMER or MetaCyc_GHNA_3340_MONOMER

475. MNXR3146_i, EC 1.1.1.86
   H(+) + (S)-2-hydroxy-2-ethyl-3-oxobutanoate + NADPH ⇌ (2R,3R)-2,3-dihydroxy-3-methylpentanoate + NADP(+)  (intracellular)
   Genes: MetaCyc_GHNA_1573_MONOMER

476. MNXR64075_i, EC 1.1.1.100
   H(+) + a cis,cis-delta11,23-3-oxo-C42:2-[acp] + NADPH ⇌ a cis,cis-delta11,23-3-hydroxyC42:2-[acp] + NADP(+)  (intracellular)
   Genes: MetaCyc_GHNA_480_MONOMER or MetaCyc_GHNA_2458_MONOMER or MetaCyc_GHNA_2724_MONOMER or MetaCyc_GHNA_1146_MONOMER or MetaCyc_GHNA_3340_MONOMER

477. RXN-14023
   glycolaldehyde + H(+) + NADPH ⇌ ethylene glycol + NADP(+)  (intracellular)
   Genes: MetaCyc_GHNA_274_MONOMER or MetaCyc_GHNA_613_MONOMER or MetaCyc_GHNA_696_MONOMER or MetaCyc_GHNA_2091_MONOMER or MetaCyc_GHNA_2123_MONOMER or MetaCyc_GHNA_2736_MONOMER or MetaCyc_GHNA_3552_MONOMER or MetaCyc_GHNA_4171_MONOMER

478. MNXR62516_i, EC 1.2.1.-
   H(+) + H(+) + apo-4'-lycopenoate + NADPH ⇌ apo-4'-lycopenal + H2O + NADP(+)  (intracellular)
   Genes: MetaCyc_GHNA_274_MONOMER or MetaCyc_GHNA_613_MONOMER or MetaCyc_GHNA_696_MONOMER or MetaCyc_GHNA_2091_MONOMER or MetaCyc_GHNA_2123_MONOMER or MetaCyc_GHNA_2736_MONOMER or MetaCyc_GHNA_3552_MONOMER or MetaCyc_GHNA_4171_MONOMER

479. aldehyde:NADP+ oxidoreductase (MNXR7114_i), EC 1.2.1.4, 1.2.1.5
   H2O + aldehyde + NADP(+) ⇌ 2 H(+) + NADPH + fatty acid anion  (intracellular)
   Genes: MetaCyc_GHNA_274_MONOMER or MetaCyc_GHNA_613_MONOMER or MetaCyc_GHNA_696_MONOMER or MetaCyc_GHNA_2091_MONOMER or MetaCyc_GHNA_2123_MONOMER or MetaCyc_GHNA_2736_MONOMER or MetaCyc_GHNA_3552_MONOMER or MetaCyc_GHNA_4171_MONOMER
   KEGG R00634

480. Monocarboxylic acid amide amidohydrolase (MNXR35946_i), EC 3.5.1.4
   H2O + monocarboxylic acid amide ⇌ H(+) + NH4(+) + fatty acid anion  (intracellular)
   Genes: MetaCyc_GHNA_475_MONOMER or MetaCyc_GHNA_3899_MONOMER
   KEGG R03909

481. Acyl phosphate phosphohydrolase (MNXR6741_i), EC 3.6.1.7
   H(+) + fatty acid anion + phosphate ⇌ acyl monophosphate + H2O  (intracellular)
   Genes: MetaCyc_GHNA_3149_MONOMER
   KEGG R00539

482. Acyl-CoA hydrolase (MNXR10704_i), EC 3.1.2.18, 3.1.2.19, 3.1.2.20
   H2O + acyl-CoA ⇌ H(+) + CoA + fatty acid anion  (intracellular)
   Genes: MetaCyc_GHNA_2624_MONOMER or MetaCyc_GHNA_2902_MONOMER or MetaCyc_GHNA_2944_MONOMER
   KEGG R00383

483. MNXR63220_i, EC 1.2.1.3
   H2O + fatty aldehyde + NAD(+) ⇌ H(+) + NADH(2-) + fatty acid anion  (intracellular)
   Genes: MetaCyc_GHNA_4088_MONOMER

484. (S)-3-methyl-2-oxopentanoate:NAD+ 2-oxidoreductase (CoA-methylbutanoylating) (MNXR32040_i), EC 1.2.1.-, 1.2.1.25
   CoA + (S)-3-methyl-2-oxovalerate + NAD(+) ⇌ NADH(2-) + CO(2) + 2-methylbutanoyl-CoA  (intracellular)
   Genes: MetaCyc_GHNA_2322_MONOMER
   KEGG R03171

485. MNXR37192_i, EC 2.3.1.168
   2-methylbutanoyl-CoA + an [apo BCAA dehydrogenase E2 protein] N6-dihydrolipoyl-L-lysine ⇌ [lipoamide acyltransferase] N6-S-[2-methylbutanoyl]dihydrolipoyl-L-lysine + CoA  (intracellular)

486. MNXR20554_i, EC 1.2.4.4
   (S)-3-methyl-2-oxovalerate + an [apo BCAA dehydrogenase E2 protein] N6-lipoyl-L-lysine ⇌ [lipoamide acyltransferase] N6-S-[2-methylbutanoyl]dihydrolipoyl-L-lysine + CO(2)  (intracellular)

487. R03758 (MNXR731_i), EC 1.1.1.103
   2 H(+) + L-2-amino-3-oxobutanoate ⇌ ammonioacetone + CO(2)  (intracellular)
   KEGG R03758

488. MNXR22886_i, EC 4.1.1.72
   H(+) + 3-methyl-2-oxobutanoate ⇌ CO(2) + isobutyraldehyde  (intracellular)
   Genes: MetaCyc_GHNA_54_MONOMER

489. MNXR22890_i, EC 1.1.1.1
   H(+) + NADH(2-) + isobutyraldehyde ⇌ isobutanol + NAD(+)  (intracellular)
   Genes: MetaCyc_GHNA_715_MONOMER or MetaCyc_GHNA_1247_MONOMER or MetaCyc_GHNA_3446_MONOMER

490. MNXR61443_i, EC 1.1.1.178
   H(+) + NADH(2-) + 2-methylacetoacetyl-CoA(4-) ⇌ 2-methyl-3-hydroxybutyryl-CoA + NAD(+)  (intracellular)

491. MNXR64201_i, EC 4.2.1.17
   H2O + 2-methylbut-2-enoyl-CoA ⇌ 2-methyl-3-hydroxybutyryl-CoA  (intracellular)
   Genes: MetaCyc_GHNA_4171_MONOMER or MetaCyc_GHNA_4163_MONOMER

492. Secondary_alcohol:NAD+ oxidoreductase (MNXR8926_i), EC 1.1.1.1, 1.1.1.-
   H(+) + NADH(2-) + ketone ⇌ a secondary alcohol + NAD(+)  (intracellular)
   Genes: MetaCyc_GHNA_715_MONOMER or MetaCyc_GHNA_1247_MONOMER or MetaCyc_GHNA_3446_MONOMER
   KEGG R00624

493. MNXR21100_i, EC 1.1.1.1
   H(+) + NADH(2-) + 3-methoxy-4-hydroxyphenylglycolaldehyde ⇌ 3-methoxy-4-hydroxyphenylglycol + NAD(+)  (intracellular)
   Genes: MetaCyc_GHNA_715_MONOMER or MetaCyc_GHNA_1247_MONOMER or MetaCyc_GHNA_3446_MONOMER

494. RXN66-478
   phytol + NAD(+) ⇌ phytenal: C20H38O + NADH(2-) + H(+)  (intracellular)
   Genes: MetaCyc_GHNA_715_MONOMER or MetaCyc_GHNA_1247_MONOMER or MetaCyc_GHNA_3446_MONOMER

495. MNXR62331_i, EC 1.2.1.27
   H(+) + NADH(2-) + bicarbonate + propanoyl-CoA ⇌ CoA + H2O + NAD(+) + (S)-methylmalonate semialdehyde  (intracellular)

496. RXN-14056
   (R)-methylmalonate-semialdehyde ⇌ (S)-methylmalonate semialdehyde  (intracellular)

497. 3-Methylbutanol:NAD(P) oxidoreductase (MNXR16261_i), EC 1.1.1.1, 1.1.1.265
   H(+) + NADH(2-) + 3-methylbutanal ⇌ isoamylol + NAD(+)  (intracellular)
   Genes: MetaCyc_GHNA_715_MONOMER or MetaCyc_GHNA_1247_MONOMER or MetaCyc_GHNA_3446_MONOMER
   KEGG R05685

498. MNXR22689_i, EC 1.1.1.1
   H(+) + NADH(2-) + 3-indoleglycolaldehyde ⇌ NAD(+) + indole-3-glycol  (intracellular)
   Genes: MetaCyc_GHNA_715_MONOMER or MetaCyc_GHNA_1247_MONOMER or MetaCyc_GHNA_3446_MONOMER

499. R04049 (MNXR1516_i), EC 1.1.1.125
   H(+) + NADH(2-) + 3-dehydro-2-deoxy-D-gluconate ⇌ 2-deoxy-D-gluconate + NAD(+)  (intracellular)
   Genes: MetaCyc_GHNA_461_MONOMER
   KEGG R04049

500. MNXR6913_i, EC 1.1.1.56
   H(+) + NADH(2-) + D-ribulose ⇌ D-ribitol + NAD(+)  (intracellular)
   Genes: MetaCyc_GHNA_4793_MONOMER

501. MNXR6821_i, EC 1.1.1.11
   H(+) + NADH(2-) + D-xylulose ⇌ D-arabinitol + NAD(+)  (intracellular)
   Genes: MetaCyc_GHNA_4790_MONOMER

502. MNXR22908_i, EC 1.1.1.1
   H(+) + NADH(2-) + 2-methylbutanal ⇌ 2-methylbutan-1-ol + NAD(+)  (intracellular)
   Genes: MetaCyc_GHNA_715_MONOMER or MetaCyc_GHNA_1247_MONOMER or MetaCyc_GHNA_3446_MONOMER

503. MNXR37188_i, EC 1.1.1.57
   H(+) + NADH(2-) + keto-D-fructuronate ⇌ D-mannonate + NAD(+)  (intracellular)
   Genes: MetaCyc_GHNA_3753_MONOMER

504. MNXR21032_i, EC 1.1.1.1
   H(+) + NADH(2-) + (5-hydroxyindol-3-yl)acetaldehyde ⇌ NAD(+) + 5-hydroxytryptophol  (intracellular)
   Genes: MetaCyc_GHNA_715_MONOMER or MetaCyc_GHNA_1247_MONOMER or MetaCyc_GHNA_3446_MONOMER

505. MNXR62675_i, EC 1.2.1.-
   H(+) + NADH(2-) + propanoyl-CoA ⇌ CoA + NAD(+) + propanal  (intracellular)

506. MNXR4977_i, EC 1.1.1.58
   H(+) + NADH(2-) + D-tagaturonate ⇌ D-altronate + NAD(+)  (intracellular)
   Genes: MetaCyc_GHNA_3795_MONOMER

507. FADH2:NAD+ oxidoreductase (MNXR55357_i), EC 1.5.1.37, 1.5.1.45
   2 H(+) + NADH(2-) + FAD ⇌ H(+) + FADH2 + NAD(+)  (intracellular)
   Genes: MetaCyc_GHNA_2105_MONOMER
   KEGG R09748

508. 4-(phosphonooxy)threonine:NAD oxidoreductase (MNXR16307_i), EC 1.1.1.262
   NADH(2-) + 3-ammonio-2-oxopropyl phosphate(1-) + CO(2) ⇌ 4-(phosphonooxy)-L-threonine + NAD(+)  (intracellular)
   Genes: MetaCyc_GHNA_2250_MONOMER or MetaCyc_GHNA_3787_MONOMER
   KEGG R05837

509. MNXR23091_i, EC 1.2.1.-
   2 H2O + L-1-piperideine-6-carboxylate + NAD(+) ⇌ H(+) + NADH(2-) + L-2-aminoadipate  (intracellular)

510. MNXR9877_i, EC 3.6.1.18, 3.6.1.22, 3.6.1.9
   2 H(+) + AMP + NMNH ⇌ NADH(2-) + H2O  (intracellular)
   Genes: MetaCyc_GHNA_1676_MONOMER

511. MNXR62610_i, EC 1.1.1.35
   H(+) + NADH(2-) + 3-oxodecanoyl-CoA ⇌ (S)-3-hydroxydecanoyl-CoA + NAD(+)  (intracellular)
   Genes: MetaCyc_GHNA_1639_MONOMER

512. MNXR62629_i, EC 1.1.1.35
   H(+) + NADH(2-) + 3-oxohexanoyl-CoA ⇌ (S)-3-hydroxyhexanoyl-CoA + NAD(+)  (intracellular)
   Genes: MetaCyc_GHNA_1639_MONOMER

513. MNXR21331_i, EC 1.1.1.35
   H(+) + NADH(2-) + 4-hydroxybenzoyl-acetyl-CoA ⇌ 3-(4-hydroxyphenyl)-3-hydroxy-propionyl-CoA + NAD(+)  (intracellular)
   Genes: MetaCyc_GHNA_3571_MONOMER or MetaCyc_GHNA_1639_MONOMER

514. MNXR21330_i, EC 4.2.1.17
   H2O + 4-coumaroyl-CoA ⇌ 3-(4-hydroxyphenyl)-3-hydroxy-propionyl-CoA  (intracellular)
   Genes: MetaCyc_GHNA_4171_MONOMER or MetaCyc_GHNA_4163_MONOMER

515. MNXR22345_i, EC 1.1.1.35
   H(+) + NADH(2-) + 3-[(3aS,4S,5R,7aS)-5-hydroxy-7a-methyl-1-oxo-octahydro-1H-inden-4-yl]-3-oxopropanoyl-CoA ⇌ NAD(+) + 3-[(3aS,4S,5R,7aS)-5-hydroxy-7a-methyl-1-oxo-octahydro-1H-inden-4-yl]-3-hydroxypropanoyl-CoA  (intracellular)
   Genes: MetaCyc_GHNA_3571_MONOMER or MetaCyc_GHNA_1639_MONOMER

516. MNXR22344_i, EC 4.2.1.-
   H2O + (2E)-3-[(3aS,4S,5R,7aS)-5-hydroxy-7a-methyl-1-oxo-octahydro-1H-inden-4-yl]prop-2-enoyl-CoA ⇌ 3-[(3aS,4S,5R,7aS)-5-hydroxy-7a-methyl-1-oxo-octahydro-1H-inden-4-yl]-3-hydroxypropanoyl-CoA  (intracellular)

517. MNXR64215_i, EC 1.1.1.-
   H2O + 2 NAD(+) + UDP-N-acetyl-alpha-D-mannosamine ⇌ 3 H(+) + 2 NADH(2-) + UDP-N-acetyl-beta-D-mannosaminouronate  (intracellular)
   Genes: MetaCyc_GHNA_1587_MONOMER

518. MNXR56888_i, EC 2.4.1.180
   H(+) + UDP + beta-D-ManNAcA-(1->4)-alpha-D-GlcNAc-1-diphospho-ditrans,octacis-undecaprenol ⇌ N-acetyl-D-glucosaminyldiphospho-ditrans,octacis-undecaprenol + UDP-N-acetyl-beta-D-mannosaminouronate  (intracellular)
   Genes: MetaCyc_GHNA_1593_MONOMER

519. UDP-N-acetyl-D-glucosamine:undecaprenyl-phosphate N-acetyl-D-glucosamine phosphotransferase (MNXR39721_i), EC 2.7.8.33
   UDP-N-acetyl-alpha-D-glucosamine(2-) + ditrans,octacis-undecaprenyl phosphate ⇌ N-acetyl-D-glucosaminyldiphospho-ditrans,octacis-undecaprenol + UMP(2-)  (intracellular)
   Genes: MetaCyc_GHNA_1584_MONOMER
   KEGG R08856

520. MNXR37458_i, EC 2.7.8.31
   UDP-D-glucose(2-) + ditrans,octacis-undecaprenyl phosphate ⇌ α-D-glucopyranosyl-diphosphoundecaprenol + UMP(2-)  (intracellular)
   Genes: MetaCyc_GHNA_2455_MONOMER

521. MNXR37391_i, EC 2.7.8.13
   ditrans,octacis-undecaprenyl phosphate + UDP-N-acetylmuramoyl-L-alanyl-γ-D-glutamyl-L-lysyl-D-alanine ⇌ N-acetylmuramoyl-L-alanyl-γ-D-glutamyl-L-lysyl- D-alanyl-diphosphoundecaprenol + UMP(2-)  (intracellular)
   Genes: MetaCyc_GHNA_2293_MONOMER

522. MNXR62354_i, EC 2.4.1.227
   H(+) + N-acetylmuramoyl-L-alanyl-D-glutamyl-L-lysyl-D-alanine-diphosphoundecaprenyl-N-acetylglucosamine + UDP ⇌ N-acetylmuramoyl-L-alanyl-γ-D-glutamyl-L-lysyl- D-alanyl-diphosphoundecaprenol + UDP-N-acetyl-alpha-D-glucosamine(2-)  (intracellular)
   Genes: MetaCyc_GHNA_2296_MONOMER

523. MNXR62270_i, EC 2.4.1.227
   H(+) + N-acetylglucosamine--N-acetylmuramyl-(pentapeptide) pyrophosphoryl-decaprenol + UDP ⇌ N-acetylmuramoyl-pentapeptide-diphospho-decaprenol + UDP-N-acetyl-alpha-D-glucosamine(2-)  (intracellular)
   Genes: MetaCyc_GHNA_2296_MONOMER

524. MNXR62269_i, EC 2.7.8.-
   UDP-N-acetylmuramoyl-L-alanyl-D-glutamyl-6-carboxy-L-lysyl-D-alanyl-D-alanine + trans,octacis-decaprenyl phosphate ⇌ N-acetylmuramoyl-pentapeptide-diphospho-decaprenol + UMP(2-)  (intracellular)
   Genes: MetaCyc_GHNA_2293_MONOMER

525. MNXR36198_i, EC 2.7.8.13
   UDP-N-acetylmuramoyl-L-alanyl-gamma-D-glutamyl-L-lysyl-D-alanyl-D-alanine(3-) + ditrans,octacis-undecaprenyl phosphate ⇌ undecaprenyldiphosphonato-N-acetylmuramoyl-L-alanyl-D-gamma-glutamyl-L-lysyl-D-alanyl-D-alanine + UMP(2-)  (intracellular)
   Genes: MetaCyc_GHNA_2293_MONOMER

526. RXN-14025
   UMP(2-) + H2O ⇌ uridine + phosphate  (intracellular)
   Genes: MetaCyc_GHNA_2029_MONOMER or MetaCyc_GHNA_4950_MONOMER

527. MNXR22324_i, EC 1.1.1.35
   H(+) + NADH(2-) + 3,22-dioxochol-4-en-24-oyl-CoA ⇌ NAD(+) + 22-hydroxy-3-oxochol-4-en-24-oyl-CoA  (intracellular)
   Genes: MetaCyc_GHNA_3571_MONOMER or MetaCyc_GHNA_1639_MONOMER

528. MNXR22320_i, EC 1.1.1.35
   H(+) + NADH(2-) + 3,24-dioxocholest-4-en-26-oyl-CoA ⇌ NAD(+) + 24-hydroxy-3-oxocholest-4-en-26-oyl-CoA  (intracellular)
   Genes: MetaCyc_GHNA_3571_MONOMER or MetaCyc_GHNA_1639_MONOMER

529. (R)-Propane-1,2-diol:NAD+ oxidoreductase (MNXR30684_i), EC 1.1.1.21, 1.1.1.77
   H(+) + NADH(2-) + (R)-lactaldehyde ⇌ NAD(+) + (R)-propane-1,2-diol  (intracellular)
   Genes: MetaCyc_GHNA_1513_MONOMER
   KEGG R03080

530. (S)-Propane-1,2-diol:NAD+ oxidoreductase (MNXR645_i), EC 1.1.1.77
   H(+) + NADH(2-) + (S)-lactaldehyde ⇌ (S)-propane-1,2-diol + NAD(+)  (intracellular)
   Genes: MetaCyc_GHNA_1513_MONOMER
   KEGG R02258

531. MNXR22914_i, EC 1.1.1.1
   H(+) + NADH(2-) + 3-methylthiopropanal ⇌ 3-methylthiopropanol + NAD(+)  (intracellular)
   Genes: MetaCyc_GHNA_715_MONOMER or MetaCyc_GHNA_1247_MONOMER or MetaCyc_GHNA_3446_MONOMER

532. MNXR24159_i, EC 1.-.-.-
   NADH(2-) + Ox-Hybrid-Cluster-Proteins ⇌ Red-Hybrid-Cluster-Proteins + NAD(+)  (intracellular)
   Genes: MetaCyc_GHNA_3063_MONOMER

533. NADH:acceptor oxidoreductase (MNXR56309_i), EC 1.6.99.3, 1.6.99.5
   H(+) + NADH(2-) + an oxidized electron acceptor ⇌ AH2 + NAD(+)  (intracellular)
   Genes: MetaCyc_GHNA_4935_MONOMER or MetaCyc_GHNA_4936_MONOMER or MetaCyc_GHNA_4938_MONOMER or MetaCyc_GHNA_4939_MONOMER or MetaCyc_GHNA_4940_MONOMER or MetaCyc_GHNA_4941_MONOMER or MetaCyc_GHNA_4942_MONOMER or MetaCyc_GHNA_4943_MONOMER or MetaCyc_GHNA_4944_MONOMER or MetaCyc_GHNA_4945_MONOMER or MetaCyc_GHNA_4946_MONOMER or MetaCyc_GHNA_849_MONOMER
   KEGG R00281

534. MNXR62003_i, EC 1.1.99.13
   AH2 + 3'-ketolactose ⇌ an oxidized electron acceptor + alpha-lactose  (intracellular)

535. formate:acceptor oxidoreductase (MNXR57340_i), EC 1.1.99.33
   H(+) + formate + an oxidized electron acceptor ⇌ CO(2) + AH2  (intracellular)
   Genes: MetaCyc_GHNA_1499_MONOMER or MetaCyc_GHNA_1500_MONOMER or MetaCyc_GHNA_1501_MONOMER or MetaCyc_GHNA_1502_MONOMER or MetaCyc_GHNA_3555_MONOMER or MetaCyc_GHNA_4038_MONOMER
   KEGG R09481

536. MNXR7076_i, EC 4.1.1.68
   H(+) + (3E)-5-oxopent-3-ene-1,2,5-tricarboxylate ⇌ CO(2) + 2-oxohept-3-enedioate  (intracellular)
   Genes: MetaCyc_GHNA_7_MONOMER

537. MNXR20389_i, EC 1.4.4.2
   glycine + a [glycine-cleavage complex H protein] N6-lipoyl-L-lysine ⇌ a [glycine-cleavage complex H protein] N6-aminomethyldihydrolipoyl-L-lysine + CO(2)  (intracellular)
   Genes: MetaCyc_GHNA_591_MONOMER

538. MNXR62640_i, EC 2.5.1.3
   2 H(+) + 2-Methyl-4-amino-5-hydroxymethylpyrimidine diphosphate + 2-(2-carboxy-4-methylthiazol-5-yl)ethyl phosphate ⇌ diphosphate(3-) + CO(2) + thiamine(1+) monophosphate(2-)  (intracellular)
   Genes: MetaCyc_GHNA_1673_MONOMER

539. MNXR64030_i, EC 2.3.1.179
   a cis,cis-delta3,15-C34:2-[acp] + a malonyl-[acp] ⇌ a cis,cis-delta5,17-3-oxo-C36:2-[acp] + CO(2) + holo-[acyl-carrier protein]  (intracellular)
   Genes: MetaCyc_GHNA_3342_MONOMER

540. MNXR64046_i, EC 2.3.1.179
   a cis,cis-delta11,23-C42:2-[acp] + a malonyl-[acp] ⇌ a cis,cis-delta13,25-3-oxo-C44:2-[acp] + CO(2) + holo-[acyl-carrier protein]  (intracellular)
   Genes: MetaCyc_GHNA_3342_MONOMER

541. MNXR64060_i, EC 2.3.1.179
   a cis,cis-delta13,25-C44:2-[acp] + a malonyl-[acp] ⇌ a cis,cis-delta15,27-3-oxo-C46:2-[acp] + CO(2) + holo-[acyl-carrier protein]  (intracellular)
   Genes: MetaCyc_GHNA_3342_MONOMER

542. MNXR64087_i, EC 2.3.1.179
   a cis,cis-delta17,29-C48:2-[acp] + a malonyl-[acp] ⇌ a cis,cis-delta19,31-3-oxo-C50:2-[acp] + CO(2) + holo-[acyl-carrier protein]  (intracellular)
   Genes: MetaCyc_GHNA_3342_MONOMER

543. MNXR64055_i, EC 2.3.1.179
   a cis,cis-delta17,35-C54:2-[acp] + a malonyl-[acp] ⇌ a cis,cis-delta19,37-3-oxo-C56:2-[acp] + CO(2) + holo-[acyl-carrier protein]  (intracellular)
   Genes: MetaCyc_GHNA_3342_MONOMER

544. MNXR64023_i, EC 2.3.1.179
   a cis,cis-delta7,19-C38:2-[acp] + a malonyl-[acp] ⇌ a cis,cis-delta9,21-3-oxo-C40:2-[acp] + CO(2) + holo-[acyl-carrier protein]  (intracellular)
   Genes: MetaCyc_GHNA_3342_MONOMER

545. MNXR37479_i
   intracellular S0 + holo-[acyl-carrier protein] ⇌ a perthiol + intracellular S0  (intracellular)

546. MNXR64018_i, EC 2.3.1.41
   a cis-delta19-C38:1-[acp] + a malonyl-[acp] ⇌ a cis-delta21-3-oxo-C40:1-[acp] + CO(2) + holo-[acyl-carrier protein]  (intracellular)
   Genes: MetaCyc_GHNA_1144_MONOMER or MetaCyc_GHNA_1147_MONOMER or MetaCyc_GHNA_4984_MONOMER

547. RXN3O-1803
   a palmitoyl-[acp] + a malonyl-[acp] ⇌ a 3-oxo-stearoyl-[acp] + CO(2) + holo-[acyl-carrier protein]  (intracellular)
   Genes: MetaCyc_GHNA_1144_MONOMER or MetaCyc_GHNA_1147_MONOMER or MetaCyc_GHNA_4984_MONOMER

548. MNXR63788_i, EC 2.3.1.41
   H(+) + a palmitoyl-[acp] + malonyl-CoA ⇌ a 3-oxo-stearoyl-[acp] + CoA + CO(2)  (intracellular)
   Genes: MetaCyc_GHNA_2581_MONOMER or MetaCyc_GHNA_2582_MONOMER or MetaCyc_GHNA_1144_MONOMER or MetaCyc_GHNA_1147_MONOMER or MetaCyc_GHNA_4984_MONOMER

549. MNXR9219_i, EC 2.1.1.196
   2 H(+) + S-adenosyl-L-methionine + cobalt-precorrin-7 ⇌ CO(2) + S-adenosyl-L-homocysteine + cobalt-precorrin-8x  (intracellular)

550. MNXR37818_i
   cobalt-precorrin-8x ⇌ cobyrinate  (intracellular)

551. MNXR57392_i, EC 2.1.1.178
   H(+) + 5-methylcytosine1407 in 16S rRNA + S-adenosyl-L-homocysteine ⇌ cytosine1407 in 16S rRNA + S-adenosyl-L-methionine  (intracellular)
   Genes: MetaCyc_GHNA_4598_MONOMER

552. MNXR9218_i, EC 2.1.1.195
   2 H(+) + S-adenosyl-L-homocysteine + cobalt-precorrin-6A ⇌ S-adenosyl-L-methionine + cobalt-precorrin-5B  (intracellular)

553. MNXR9226_i, EC 3.7.1.12
   H2O + cobalt-precorrin-5A ⇌ H(+) + cobalt-precorrin-5B + acetaldehyde  (intracellular)

554. MNXR57397_i, EC 2.1.1.187
   H(+) + N1-methylguanine745 in 23S rRNA + S-adenosyl-L-homocysteine ⇌ guanine745 in 23S rRNA + S-adenosyl-L-methionine  (intracellular)
   Genes: MetaCyc_GHNA_4584_MONOMER

555. MNXR37817_i, EC 2.1.1.133
   S-adenosyl-L-homocysteine + cobalt-precorrin-5A ⇌ S-adenosyl-L-methionine + cobalt-precorrin-4  (intracellular)
   Genes: MetaCyc_GHNA_1041_MONOMER

556. MNXR37816_i, EC 2.1.1.131
   H(+) + S-adenosyl-L-methionine + cobalt-precorrin-3 ⇌ S-adenosyl-L-homocysteine + cobalt-precorrin-4  (intracellular)

557. MNXR37815_i, EC 2.1.1.151
   H(+) + S-adenosyl-L-homocysteine + cobalt-precorrin-3 ⇌ S-adenosyl-L-methionine + cobalt-precorrin-2  (intracellular)

558. MNXR19361_i, EC 2.1.1.77
   H(+) + S-adenosyl-L-homocysteine + a protein L-β-isoaspartate α-methyl ester ⇌ S-adenosyl-L-methionine + a [protein]-L-β-isoaspartate  (intracellular)
   Genes: MetaCyc_GHNA_381_MONOMER

559. S-Adenosyl-L-methionine:unsaturated-phospholipid methyltransferase (cyclizing) (MNXR19362_i), EC 2.1.1.79
   H(+) + S-adenosyl-L-homocysteine + a phospholipid cyclopropane fatty acid ⇌ a phospholipid olefinic fatty acid + S-adenosyl-L-methionine  (intracellular)
   Genes: MetaCyc_GHNA_3622_MONOMER
   KEGG R03411

560. MNXR61903_i, EC 2.1.1.80
   S-adenosyl-L-methionine + peptidyl-glutamate ⇌ a protein-L-glutamate--O5-methyl-ester + S-adenosyl-L-homocysteine  (intracellular)
   Genes: MetaCyc_GHNA_3172_MONOMER

561. MNXR62022_i, EC 3.1.1.61
   methanol + peptidyl-glutamate ⇌ a protein-L-glutamate--O5-methyl-ester + H2O  (intracellular)
   Genes: MetaCyc_GHNA_3173_MONOMER

562. MNXR57401_i, EC 2.1.1.191
   H(+) + 5-methylcytosine1962 in 23S rRNA + S-adenosyl-L-homocysteine ⇌ cytosine1962 in 23S rRNA + S-adenosyl-L-methionine  (intracellular)
   Genes: MetaCyc_GHNA_3148_MONOMER

563. MNXR57388_i, EC 2.1.1.173
   H(+) + N2-methylguanine2445 in 23S rRNA + S-adenosyl-L-homocysteine ⇌ guanine2445 in 23S rRNA + S-adenosyl-L-methionine  (intracellular)
   Genes: MetaCyc_GHNA_3125_MONOMER

564. MNXR64212_i, EC 2.1.1.35
   H(+) + S-adenosyl-L-homocysteine + a tRNA containing 5-methyluridine54 ⇌ S-adenosyl-L-methionine + a tRNA uridine54  (intracellular)
   Genes: MetaCyc_GHNA_1554_MONOMER

565. MNXR62389_i, EC 2.1.1.197
   S-adenosyl-L-homocysteine + malonyl-CoA methyl ester ⇌ S-adenosyl-L-methionine + malonyl-CoA  (intracellular)

566. MNXR63796_i, EC 2.3.1.41
   H(+) + a dodecanoyl-[acp] + malonyl-CoA ⇌ CoA + CO(2) + a 3-oxo-myristoyl-[acp]  (intracellular)
   Genes: MetaCyc_GHNA_2581_MONOMER or MetaCyc_GHNA_2582_MONOMER or MetaCyc_GHNA_1144_MONOMER or MetaCyc_GHNA_1147_MONOMER or MetaCyc_GHNA_4984_MONOMER

567. MNXR24531_i, EC 2.3.1.41
   CoA + CO(2) + a 3-oxo-behenoyl-[acp] ⇌ icosanoyl-CoA(4-) + a malonyl-[acp]  (intracellular)
   Genes: MetaCyc_GHNA_2581_MONOMER or MetaCyc_GHNA_2582_MONOMER or MetaCyc_GHNA_1144_MONOMER or MetaCyc_GHNA_1147_MONOMER or MetaCyc_GHNA_4984_MONOMER

568. MNXR19386_i, EC 2.3.1.180
   CoA + CO(2) + an acetoacetyl-[acp] ⇌ acetyl-CoA(4-) + a malonyl-[acp]  (intracellular)
   Genes: MetaCyc_GHNA_2581_MONOMER or MetaCyc_GHNA_3338_MONOMER

569. MNXR62388_i, EC 2.3.1.180
   a 3-oxo-glutaryl-[acp] methyl ester + CoA + CO(2) ⇌ a malonyl-[acp] + malonyl-CoA methyl ester  (intracellular)
   Genes: MetaCyc_GHNA_3338_MONOMER

570. MNXR37880_i, EC 2.3.1.41
   CO(2) + a 3-oxo-hexanoyl-[acp] + holo-[acyl-carrier protein] ⇌ a butyryl-[acp] + a malonyl-[acp]  (intracellular)
   Genes: MetaCyc_GHNA_1144_MONOMER or MetaCyc_GHNA_1147_MONOMER or MetaCyc_GHNA_4984_MONOMER

571. MNXR64033_i, EC 2.3.1.41
   a cis-delta7-C26:1-[acp] + a malonyl-[acp] ⇌ a cis-delta9-3-oxo-C28:1-[acp] + CO(2) + holo-[acyl-carrier protein]  (intracellular)
   Genes: MetaCyc_GHNA_1144_MONOMER or MetaCyc_GHNA_1147_MONOMER or MetaCyc_GHNA_4984_MONOMER

572. MNXR64084_i, EC 2.3.1.41
   a cis-delta15-C34:1-[acp] + a malonyl-[acp] ⇌ a cis-delta17-3-oxo-C36:1-[acp] + CO(2) + holo-[acyl-carrier protein]  (intracellular)
   Genes: MetaCyc_GHNA_1144_MONOMER or MetaCyc_GHNA_1147_MONOMER or MetaCyc_GHNA_4984_MONOMER

573. MNXR64009_i, EC 2.3.1.41
   a cis-delta17-C36:1-[acp] + a malonyl-[acp] ⇌ a cis-delta19-3-oxo-C38:1-[acp] + CO(2) + holo-[acyl-carrier protein]  (intracellular)
   Genes: MetaCyc_GHNA_1144_MONOMER or MetaCyc_GHNA_1147_MONOMER or MetaCyc_GHNA_4984_MONOMER

574. MNXR64020_i, EC 2.3.1.41
   a cis-delta11-3-oxo-C30:1-[acp] + CO(2) + holo-[acyl-carrier protein] ⇌ a cis-delta9-C28:1-[acp] + a malonyl-[acp]  (intracellular)
   Genes: MetaCyc_GHNA_1144_MONOMER or MetaCyc_GHNA_1147_MONOMER or MetaCyc_GHNA_4984_MONOMER

575. MNXR64045_i, EC 2.3.1.41
   a cis-delta5-C24:1-[acp] + a malonyl-[acp] ⇌ a cis-delta7-3-oxo-C26:1-[acp] + CO(2) + holo-[acyl-carrier protein]  (intracellular)
   Genes: MetaCyc_GHNA_1144_MONOMER or MetaCyc_GHNA_1147_MONOMER or MetaCyc_GHNA_4984_MONOMER

576. MNXR37885_i, EC 2.3.1.41
   CO(2) + a 3-oxo-palmitoyl-[acp] + holo-[acyl-carrier protein] ⇌ a myristoyl-[acp] + a malonyl-[acp]  (intracellular)

577. MNXR64034_i, EC 2.3.1.41
   a cis-delta11-C30:1-[acp] + a malonyl-[acp] ⇌ a cis-delta13-3-oxo-C32:1-[acp] + CO(2) + holo-[acyl-carrier protein]  (intracellular)
   Genes: MetaCyc_GHNA_1144_MONOMER or MetaCyc_GHNA_1147_MONOMER or MetaCyc_GHNA_4984_MONOMER

578. MNXR64047_i, EC 2.3.1.41
   a cis-delta13-C32:1-[acp] + a malonyl-[acp] ⇌ a cis-delta15-3-oxo-C34:1-[acp] + CO(2) + holo-[acyl-carrier protein]  (intracellular)
   Genes: MetaCyc_GHNA_1144_MONOMER or MetaCyc_GHNA_1147_MONOMER or MetaCyc_GHNA_4984_MONOMER

579. MNXR64038_i, EC 2.3.1.41
   a cis-docos-3-enoyl-[acp] + a malonyl-[acp] ⇌ a cis-delta5-3-oxo-C24:1-[acp] + CO(2) + holo-[acyl-carrier protein]  (intracellular)
   Genes: MetaCyc_GHNA_1144_MONOMER or MetaCyc_GHNA_1147_MONOMER or MetaCyc_GHNA_4984_MONOMER

580. MNXR47463_i, EC 2.3.1.41
   CO(2) + an acetoacetyl-[acp] + holo-[acyl-carrier protein] ⇌ acetyl-[acyl-carrier protein] + a malonyl-[acp]  (intracellular)
   Genes: MetaCyc_GHNA_2581_MONOMER or MetaCyc_GHNA_2582_MONOMER

581. MNXR62757_i, EC 2.3.1.181
   holo-[acyl-carrier protein] + a [glycine-cleavage complex H protein] N6-octanoyl-L-lysine ⇌ an octanoyl-[acp] + glycine cleavage system lipoyl carrier  (intracellular)
   Genes: MetaCyc_GHNA_2820_MONOMER

582. MNXR63989_i, EC 2.3.1.181
   an octanoyl-[acp] + lipoylprotein ⇌ a [lipoyl-carrier protein] N6-octanoyl-L-lysine + holo-[acyl-carrier protein]  (intracellular)
   Genes: MetaCyc_GHNA_2820_MONOMER

583. MNXR62756_i, EC 2.3.1.-
   a [glycine-cleavage complex H protein] N6-octanoyl-L-lysine + lipoylprotein ⇌ a [lipoyl-carrier protein] N6-octanoyl-L-lysine + glycine cleavage system lipoyl carrier  (intracellular)

584. MNXR63877_i
   ATP + octanoate + lipoylprotein ⇌ diphosphate(3-) + AMP + a [lipoyl-carrier protein] N6-octanoyl-L-lysine  (intracellular)

585. MNXR63990_i, EC 2.8.1.8
   2 5'-deoxyadenosine + 2 L-methionine zwitterion + a [lipoyl-carrier protein] N6-lipoyl-L-lysine ⇌ 2 S-adenosyl-L-methionine + a [lipoyl-carrier protein] N6-octanoyl-L-lysine + 2 hydrogen sulfide  (intracellular)
   Genes: MetaCyc_GHNA_2818_MONOMER

586. MNXR56999_i, EC 2.1.1.34
   H(+) + a 2'-O-methylguanosine18 in tRNA + S-adenosyl-L-homocysteine ⇌ S-adenosyl-L-methionine + a guanosine18 in tRNA  (intracellular)
   Genes: MetaCyc_GHNA_1303_MONOMER

587. MNXR57386_i, EC 2.1.1.171
   H(+) + N2-methylguanine966 in 16S rRNA + S-adenosyl-L-homocysteine ⇌ guanine966 in 16S rRNA + S-adenosyl-L-methionine  (intracellular)
   Genes: MetaCyc_GHNA_1123_MONOMER

588. MNXR23725_i, EC 2.1.1.64
   H(+) + S-adenosyl-L-homocysteine + ubiquinol-10 ⇌ S-adenosyl-L-methionine + 3-demethylubiquinol-10  (intracellular)
   Genes: MetaCyc_GHNA_4908_MONOMER

589. MNXR1632_i, EC 2.1.1.64
   H(+) + S-adenosyl-L-homocysteine + ubiquinol-8 ⇌ S-adenosyl-L-methionine + 3-demethylubiquinol-8  (intracellular)
   Genes: MetaCyc_GHNA_4908_MONOMER

590. MNXR23718_i, EC 2.1.1.64
   H(+) + ubiquinol-7 + S-adenosyl-L-homocysteine ⇌ S-adenosyl-L-methionine + 3-demethylubiquinol-7  (intracellular)

591. MNXR35271_i, EC 2.1.1.64
   H(+) + S-adenosyl-L-homocysteine + ubiquinol-9 ⇌ S-adenosyl-L-methionine + 3-demethylubiquinol-9  (intracellular)

592. MNXR13760_i, EC 2.1.1.64
   H(+) + S-adenosyl-L-homocysteine + ubiquinol-6 ⇌ S-adenosyl-L-methionine + 3-demethylubiquinol-6  (intracellular)
   Genes: MetaCyc_GHNA_4908_MONOMER

593. MNXR62487_i, EC 2.1.1.166
   H(+) + 2-O-methyluridine2552 in 23S rRNA + S-adenosyl-L-homocysteine ⇌ uridine2552 in 23S rRNA + S-adenosyl-L-methionine  (intracellular)
   Genes: MetaCyc_GHNA_878_MONOMER

594. MNXR64149_i, EC 6.2.1.-
   diphosphate(3-) + AMP + a straight chain 2,3,4-saturated fatty acyl CoA ⇌ CoA + ATP + a straight chain 2,3,4-saturated fatty acid  (intracellular)
   Genes: MetaCyc_GHNA_2709_MONOMER

595. MNXR64148_i, EC 1.2.1.-
   H2O + fatty aldehyde + NAD(+) ⇌ 2 H(+) + NADH(2-) + a straight chain 2,3,4-saturated fatty acid  (intracellular)